Glycerophospholipid metabolism in an organism or community that the file does not name (part 2 of 2)
Subsystem of SRR9220429.asm1 (Gibbons-Lab/2021_microbiome_course_data), a genome-scale metabolic model of an organism or community that the file does not name. It holds 163 reactions and 36 genes.
The model file names no subsystems; reactions are grouped by the subsystem or pathway that their identifiers have in BiGG, VMH, KEGG or MetaCyc, so a group may be only a fragment of its pathway.

84. Lysophospholipase L2 (2-acylglycerophosphoglycerol, n-C16:1) (LPLIPAL2G161)
   2-Acyl-sn-glycero-3-phosphoglycerol (n-C16:1) + H2O → Glycerophosphoglycerol + H+ + Hexadecenoate (n-C16:1)  (cytosol)
   Genes: k141_1626_60

85. Phosphatidylglycerol phosphate phosphatase (periplasm, n-C14:0) (PGPP120pp), EC 3.1.3.27
   H2O + Phosphatidylglycerophosphate (didodecanoyl, n-C12:0) → Phosphatidylglycerol (didodecanoyl, n-C12:0) + Phosphate  (periplasm)
   Genes: k141_1610_64 or k141_2635_30

86. Cardiolipin synthase (periplasmic, n-C12:0) (CLPNS120pp)
   2 Phosphatidylglycerol (didodecanoyl, n-C12:0) ⇌ Cardiolipin (tetradodecanoyl, n-C12:0) + Glycerol  (periplasm)
   Genes: k141_1706_1 or k141_2005_26 or k141_2090_193 or k141_310_4

87. Cardiolipin hydrolase (periplasm, n-C12:0) (CLPNH120pp)
   Cardiolipin (tetradodecanoyl, n-C12:0) + H2O → H+ + 1,2-didodecanoyl-sn-glycerol 3-phosphate + Phosphatidylglycerol (didodecanoyl, n-C12:0)  (periplasm)

88. Phospholipase A1 (phosphatidate, n-C12:0) (periplasm) (PLIPA1A120pp), EC 3.1.1.32
   H2O + 1,2-didodecanoyl-sn-glycerol 3-phosphate → 2-dodecanoyl-sn-glycerol 3-phosphate + Dodecanoate (n-C12:0)  (periplasm)
   Genes: k141_1626_56

89. Phospholipase A2 (phosphatidate, n-C12:0) (periplasm) (PLIPA2A120pp), EC 3.1.1.4
   H2O + 1,2-didodecanoyl-sn-glycerol 3-phosphate → 1-dodecanoyl-sn-glycerol 3-phosphate + Dodecanoate (n-C12:0) + H+  (periplasm)
   Genes: k141_1626_56

90. Lysophospholipase L1 (2-acylglycerophosphotidate, n-C12:0) (periplasm) (LPLIPAL1A120pp), EC 3.1.1.5
   1-dodecanoyl-sn-glycerol 3-phosphate + H2O → Dodecanoate (n-C12:0) + Glycerol 3-phosphate + H+  (periplasm)
   Genes: k141_2171_22

91. Phospholipase A1 (phosphatidylglycerol, n-C12:0) (periplasm) (PLIPA1G120pp)
   H2O + Phosphatidylglycerol (didodecanoyl, n-C12:0) → 2-Acyl-sn-glycero-3-phosphoglycerol (n-C12:0) + Dodecanoate (n-C12:0) + H+  (periplasm)
   Genes: k141_1626_56

92. Phospholipase A2 (phosphatidylglycerol, n-C12:0) (periplasm) (PLIPA2G120pp)
   H2O + Phosphatidylglycerol (didodecanoyl, n-C12:0) → 1-Acyl-sn-glycero-3-phosphoglycerol (n-C12:0) + Dodecanoate (n-C12:0) + H+  (periplasm)
   Genes: k141_1626_56

93. Lysophospholipase L1 (2-acylglycerophosphoglycerol, n-C12:0) (periplasm) (LPLIPAL1G120pp)
   1-Acyl-sn-glycero-3-phosphoglycerol (n-C12:0) + H2O → Dodecanoate (n-C12:0) + Glycerophosphoglycerol + H+  (periplasm)
   Genes: k141_2171_22

94. Glycerophosphodiester phosphodiesterase (Glycerophosphoglycerol) (GPDDA4pp), EC 3.1.4.46
   Glycerophosphoglycerol + H2O → Glycerol 3-phosphate + Glycerol + H+  (periplasm)
   Genes: k141_244_13

95. Cardiolipin synthase (periplasmic, n-C14:0) (CLPNS140pp)
   2 Phosphatidylglycerol (ditetradecanoyl, n-C14:0) ⇌ Cardiolipin (tetratetradecanoyl, n-C14:0) + Glycerol  (periplasm)
   Genes: k141_1706_1 or k141_2005_26 or k141_2090_193 or k141_310_4

96. Cardiolipin hydrolase (periplasm, n-C14:0) (CLPNH140pp)
   Cardiolipin (tetratetradecanoyl, n-C14:0) + H2O → H+ + 1,2-ditetradecanoyl-sn-glycerol 3-phosphate + Phosphatidylglycerol (ditetradecanoyl, n-C14:0)  (periplasm)

97. Phosphatidate phosphatase (periplasmic, n-C14:0) (PAPA140pp)
   H2O + 1,2-ditetradecanoyl-sn-glycerol 3-phosphate → 1,2-Diacyl-sn-glycerol (ditetradecanoyl, n-C14:0) + Phosphate  (periplasm)
   Genes: k141_1610_64

98. Phospholipase A1 (phosphatidylglycerol, n-C14:0) (periplasm) (PLIPA1G140pp)
   H2O + Phosphatidylglycerol (ditetradecanoyl, n-C14:0) → 2-Acyl-sn-glycero-3-phosphoglycerol (n-C14:0) + H+ + Tetradecanoate (n-C14:0)  (periplasm)
   Genes: k141_1626_56

99. Cardiolipin synthase (periplasmic, n-C14:1) (CLPNS141pp)
   2 Phosphatidylglycerol (ditetradec-7-enoyl, n-C14:1) ⇌ Cardiolipin (tetratetradec-7-enoyl, n-C14:1) + Glycerol  (periplasm)
   Genes: k141_1706_1 or k141_2005_26 or k141_2090_193 or k141_310_4

100. Cardiolipin hydrolase (periplasm, n-C14:1) (CLPNH141pp)
   Cardiolipin (tetratetradec-7-enoyl, n-C14:1) + H2O → H+ + 1,2-ditetradec-7-enoyl-sn-glycerol 3-phosphate + Phosphatidylglycerol (ditetradec-7-enoyl, n-C14:1)  (periplasm)

101. Phospholipase A1 (phosphatidate, n-C14:1) (periplasm) (PLIPA1A141pp), EC 3.1.1.32
   H2O + 1,2-ditetradec-7-enoyl-sn-glycerol 3-phosphate → 2-tetradec-7-enoyl-sn-glycerol 3-phosphate + Tetradecenoate (n-C14:1)  (periplasm)
   Genes: k141_1626_56

102. Phospholipase A2 (phosphatidate, n-C14:1) (periplasm) (PLIPA2A141pp), EC 3.1.1.4
   H2O + 1,2-ditetradec-7-enoyl-sn-glycerol 3-phosphate → 1-tetradec-7-enoyl-sn-glycerol 3-phosphate + H+ + Tetradecenoate (n-C14:1)  (periplasm)
   Genes: k141_1626_56

103. Lysophospholipase L1 (2-acylglycerophosphotidate, n-C14:1) (periplasm) (LPLIPAL1A141pp), EC 3.1.1.5
   1-tetradec-7-enoyl-sn-glycerol 3-phosphate + H2O → Glycerol 3-phosphate + H+ + Tetradecenoate (n-C14:1)  (periplasm)
   Genes: k141_2171_22

104. Phospholipase A1 (phosphatidylglycerol, n-C14:1) (periplasm) (PLIPA1G141pp)
   H2O + Phosphatidylglycerol (ditetradec-7-enoyl, n-C14:1) → 2-Acyl-sn-glycero-3-phosphoglycerol (n-C14:1) + H+ + Tetradecenoate (n-C14:1)  (periplasm)
   Genes: k141_1626_56

105. Phospholipase A2 (phosphatidylglycerol, n-C14:1) (periplasm) (PLIPA2G141pp)
   H2O + Phosphatidylglycerol (ditetradec-7-enoyl, n-C14:1) → 1-Acyl-sn-glycero-3-phosphoglycerol (n-C14:1) + H+ + Tetradecenoate (n-C14:1)  (periplasm)
   Genes: k141_1626_56

106. Lysophospholipase L1 (2-acylglycerophosphoglycerol, n-C14:1) (periplasm) (LPLIPAL1G141pp)
   1-Acyl-sn-glycero-3-phosphoglycerol (n-C14:1) + H2O → Glycerophosphoglycerol + H+ + Tetradecenoate (n-C14:1)  (periplasm)
   Genes: k141_2171_22

107. Cardiolipin synthase (periplasmic, n-C16:0) (CLPNS160pp)
   2 Phosphatidylglycerol (dihexadecanoyl, n-C16:0) ⇌ Cardiolipin (tetrahexadecanoyl, n-C16:0) + Glycerol  (periplasm)
   Genes: k141_1706_1 or k141_2005_26 or k141_2090_193 or k141_310_4

108. Cardiolipin hydrolase (periplasm, n-C16:0) (CLPNH160pp)
   Cardiolipin (tetrahexadecanoyl, n-C16:0) + H2O → H+ + 1,2-dihexadecanoyl-sn-glycerol 3-phosphate + Phosphatidylglycerol (dihexadecanoyl, n-C16:0)  (periplasm)

109. Phosphatidate phosphatase (periplasmic, n-C16:0) (PAPA160pp), EC 3.1.3.4
   H2O + 1,2-dihexadecanoyl-sn-glycerol 3-phosphate → 1,2-Diacyl-sn-glycerol (dihexadecanoyl, n-C16:0) + Phosphate  (periplasm)
   Genes: k141_1610_64

110. Phospholipase A1 (phosphatidylglycerol, n-C16:0) (periplasm) (PLIPA1G160pp)
   H2O + Phosphatidylglycerol (dihexadecanoyl, n-C16:0) → 2-Acyl-sn-glycero-3-phosphoglycerol (n-C16:0) + H+ + Hexadecanoate (n-C16:0)  (periplasm)
   Genes: k141_1626_56

111. Cardiolipin synthase (periplasmic, n-C16:1) (CLPNS161pp)
   2 Phosphatidylglycerol (dihexadec-9-enoyl, n-C16:1) ⇌ Cardiolipin (tetrahexadec-9-enoyl, n-C16:1) + Glycerol  (periplasm)
   Genes: k141_1706_1 or k141_2005_26 or k141_2090_193 or k141_310_4

112. Cardiolipin hydrolase (periplasm, n-C16:1) (CLPNH161pp)
   Cardiolipin (tetrahexadec-9-enoyl, n-C16:1) + H2O → H+ + 1,2-dihexadec-9-enoyl-sn-glycerol 3-phosphate + Phosphatidylglycerol (dihexadec-9-enoyl, n-C16:1)  (periplasm)

113. Phospholipase A1 (phosphatidate, n-C16:1) (periplasm) (PLIPA1A161pp)
   H2O + 1,2-dihexadec-9-enoyl-sn-glycerol 3-phosphate → 2-hexadec-9-enoyl-sn-glycerol 3-phosphate + Hexadecenoate (n-C16:1)  (periplasm)
   Genes: k141_1626_56

114. Phospholipase A2 (phosphatidate, n-C16:1) (periplasm) (PLIPA2A161pp)
   H2O + 1,2-dihexadec-9-enoyl-sn-glycerol 3-phosphate → 1-hexadec-9-enoyl-sn-glycerol 3-phosphate + H+ + Hexadecenoate (n-C16:1)  (periplasm)
   Genes: k141_1626_56

115. Lysophospholipase L1 (2-acylglycerophosphotidate, n-C16:1) (periplasm) (LPLIPAL1A161pp)
   1-hexadec-9-enoyl-sn-glycerol 3-phosphate + H2O → Glycerol 3-phosphate + H+ + Hexadecenoate (n-C16:1)  (periplasm)
   Genes: k141_2171_22

116. Phospholipase A1 (phosphatidylglycerol, n-C16:1) (periplasm) (PLIPA1G161pp)
   H2O + Phosphatidylglycerol (dihexadec-9-enoyl, n-C16:1) → 2-Acyl-sn-glycero-3-phosphoglycerol (n-C16:1) + H+ + Hexadecenoate (n-C16:1)  (periplasm)
   Genes: k141_1626_56

117. Phospholipase A2 (phosphatidylglycerol, n-C16:1) (periplasm) (PLIPA2G161pp)
   H2O + Phosphatidylglycerol (dihexadec-9-enoyl, n-C16:1) → 1-Acyl-sn-glycero-3-phosphoglycerol (n-C16:1) + H+ + Hexadecenoate (n-C16:1)  (periplasm)
   Genes: k141_1626_56

118. Lysophospholipase L1 (2-acylglycerophosphoglycerol, n-C16:1) (periplasm) (LPLIPAL1G161pp)
   1-Acyl-sn-glycero-3-phosphoglycerol (n-C16:1) + H2O → Glycerophosphoglycerol + H+ + Hexadecenoate (n-C16:1)  (periplasm)
   Genes: k141_2171_22

119. Cardiolipin synthase (periplasmic, n-C18:0) (CLPNS180pp)
   2 Phosphatidylglycerol (dioctadecanoyl, n-C18:0) ⇌ Cardiolipin (tetraoctadecanoyl, n-C18:0) + Glycerol  (periplasm)
   Genes: k141_1706_1 or k141_2005_26 or k141_2090_193 or k141_310_4

120. Cardiolipin hydrolase (periplasm, n-C18:0) (CLPNH180pp)
   Cardiolipin (tetraoctadecanoyl, n-C18:0) + H2O → H+ + 1,2-dioctadecanoyl-sn-glycerol 3-phosphate + Phosphatidylglycerol (dioctadecanoyl, n-C18:0)  (periplasm)

121. Phosphatidate phosphatase (periplasmic, n-C18:0) (PAPA180pp)
   H2O + 1,2-dioctadecanoyl-sn-glycerol 3-phosphate → 1,2-Diacyl-sn-glycerol (dioctadecanoyl, n-C18:0) + Phosphate  (periplasm)
   Genes: k141_1610_64

122. Phospholipase A1 (phosphatidylglycerol, n-C18:0) (periplasm) (PLIPA1G180pp)
   H2O + Phosphatidylglycerol (dioctadecanoyl, n-C18:0) → 2-Acyl-sn-glycero-3-phosphoglycerol (n-C18:0) + H+ + Octadecanoate (n-C18:0)  (periplasm)
   Genes: k141_1626_56

123. Cardiolipin synthase (periplasmic, n-C18:1) (CLPNS181pp)
   2 Phosphatidylglycerol (dioctadec-11-enoyl, n-C18:1) ⇌ Cardiolipin (tetraoctadec-11-enoyl, n-C18:1) + Glycerol  (periplasm)
   Genes: k141_1706_1 or k141_2005_26 or k141_2090_193 or k141_310_4

124. Cardiolipin hydrolase (periplasm, n-C18:1) (CLPNH181pp)
   Cardiolipin (tetraoctadec-11-enoyl, n-C18:1) + H2O → H+ + 1,2-dioctadec-11-enoyl-sn-glycerol 3-phosphate + Phosphatidylglycerol (dioctadec-11-enoyl, n-C18:1)  (periplasm)

125. Phosphatidate phosphatase (periplasmic, n-C18:1) (PAPA181pp)
   H2O + 1,2-dioctadec-11-enoyl-sn-glycerol 3-phosphate → 1,2-Diacyl-sn-glycerol (dioctadec-11-enoyl, n-C18:1) + Phosphate  (periplasm)
   Genes: k141_1610_64

126. Phospholipase A1  phosphatidylglycerol  n C181   periplasm (PLIPA1G181d11pp)
   H2O + Phosphatidylglycerol (dioctadec-11-enoyl, n-C18:1) → 2-Acyl-sn-glycero-3-phosphoglycerol (n-C18:1) + H+ + Vaccenic acid  (periplasm)

127. Phospholipase A1 (phosphatidylglycerol, n-C18:1) (periplasm) (PLIPA1G181pp)
   H2O + Phosphatidylglycerol (dioctadec-11-enoyl, n-C18:1) → 2-Acyl-sn-glycero-3-phosphoglycerol (n-C18:1) + H+ + Octadecenoate (n-C18:1)  (periplasm)
   Genes: k141_1626_56

128. Phosphatidylglycerol phosphate phosphatase (periplasm, n-C14:0) (PGPP140pp)
   H2O + Phosphatidylglycerophosphate (ditetradecanoyl, n-C14:0) → Phosphatidylglycerol (ditetradecanoyl, n-C14:0) + Phosphate  (periplasm)
   Genes: k141_1610_64 or k141_2635_30

129. Phosphatidylglycerol phosphate phosphatase (periplasm, n-C14:1) (PGPP141pp)
   H2O + Phosphatidylglycerophosphate (ditetradec-7-enoyl, n-C14:1) → Phosphatidylglycerol (ditetradec-7-enoyl, n-C14:1) + Phosphate  (periplasm)
   Genes: k141_1610_64 or k141_2635_30

130. Phosphatidylglycerol phosphate phosphatase (periplasm, n-C16:0) (PGPP160pp), EC 3.1.3.27
   H2O + Phosphatidylglycerophosphate (dihexadecanoyl, n-C16:0) → Phosphatidylglycerol (dihexadecanoyl, n-C16:0) + Phosphate  (periplasm)
   Genes: k141_1610_64 or k141_2635_30

131. Phosphatidylglycerol phosphate phosphatase (periplasm, n-C16:1) (PGPP161pp), EC 3.1.3.27
   H2O + Phosphatidylglycerophosphate (dihexadec-9-enoyl, n-C16:1) → Phosphatidylglycerol (dihexadec-9-enoyl, n-C16:1) + Phosphate  (periplasm)
   Genes: k141_1610_64 or k141_2635_30

132. Phosphatidylglycerol phosphate phosphatase (periplasm, n-C18:0) (PGPP180pp), EC 3.1.3.27
   H2O + Phosphatidylglycerophosphate (dioctadecanoyl, n-C18:0) → Phosphatidylglycerol (dioctadecanoyl, n-C18:0) + Phosphate  (periplasm)
   Genes: k141_1610_64 or k141_2635_30

133. Phosphatidylglycerol phosphate phosphatase (periplasm, n-C18:1) (PGPP181pp), EC 3.1.3.27
   H2O + Phosphatidylglycerophosphate (dioctadec-11-enoyl, n-C18:1) → Phosphatidylglycerol (dioctadec-11-enoyl, n-C18:1) + Phosphate  (periplasm)
   Genes: k141_1610_64 or k141_2635_30

134. Phospholipase A1 (phosphatidylethanolamine, n-C12:0) (periplasm) (PLIPA1E120pp)
   H2O + Phosphatidylethanolamine (didodecanoyl, n-C12:0) → 2-Acyl-sn-glycero-3-phosphoethanolamine (n-C12:0) + Dodecanoate (n-C12:0) + H+  (periplasm)
   Genes: k141_1626_56

135. Phospholipase A1 (phosphatidylethanolamine, n-C14:0) (periplasm) (PLIPA1E140pp)
   H2O + Phosphatidylethanolamine (ditetradecanoyl, n-C14:0) → 2-Acyl-sn-glycero-3-phosphoethanolamine (n-C14:0) + H+ + Tetradecanoate (n-C14:0)  (periplasm)
   Genes: k141_1626_56

136. Phospholipase A1 (phosphatidylethanolamine, n-C14:1) (periplasm) (PLIPA1E141pp)
   H2O + Phosphatidylethanolamine (ditetradec-7-enoyl, n-C14:1) → 2-Acyl-sn-glycero-3-phosphoethanolamine (n-C14:1) + H+ + Tetradecenoate (n-C14:1)  (periplasm)
   Genes: k141_1626_56

137. Phospholipase A1 (phosphatidylethanolamine, n-C16:0) (periplasm) (PLIPA1E160pp), EC 3.1.1.32
   H2O + Phosphatidylethanolamine (dihexadecanoyl, n-C16:0) → 2-Acyl-sn-glycero-3-phosphoethanolamine (n-C16:0) + H+ + Hexadecanoate (n-C16:0)  (periplasm)
   Genes: k141_1626_56

138. Phospholipase A1 (phosphatidylethanolamine, n-C16:1) (periplasm) (PLIPA1E161pp)
   H2O + Phosphatidylethanolamine (dihexadec-9enoyl, n-C16:1) → 2-Acyl-sn-glycero-3-phosphoethanolamine (n-C16:1) + H+ + Hexadecenoate (n-C16:1)  (periplasm)
   Genes: k141_1626_56

139. Phospholipase A1 (phosphatidylethanolamine, n-C18:0) (periplasm) (PLIPA1E180pp), EC 3.1.1.32
   H2O + Phosphatidylethanolamine (dioctadecanoyl, n-C18:0) → 2-Acyl-sn-glycero-3-phosphoethanolamine (n-C18:0) + H+ + Octadecanoate (n-C18:0)  (periplasm)
   Genes: k141_1626_56

140. Phospholipase A1 (phosphatidylethanolamine, n-C18:1) (periplasm) (PLIPA1E181pp)
   H2O + Phosphatidylethanolamine (dioctadec-11-enoyl, n-C18:1) → 2-Acyl-sn-glycero-3-phosphoethanolamine (n-C18:1) + H+ + Octadecenoate (n-C18:1)  (periplasm)
   Genes: k141_1626_56

141. Phospholipase A2 (phosphatidylethanolamine, n-C12:0) (periplasm) (PLIPA2E120pp)
   H2O + Phosphatidylethanolamine (didodecanoyl, n-C12:0) → 1-Acyl-sn-glycero-3-phosphoethanolamine (n-C12:0) + Dodecanoate (n-C12:0) + H+  (periplasm)
   Genes: k141_1626_56

142. Lysophospholipase L1 (2-acylglycerophosphoethanolamine, n-C12:0) (periplasm) (LPLIPAL1E120pp)
   1-Acyl-sn-glycero-3-phosphoethanolamine (n-C12:0) + H2O → Dodecanoate (n-C12:0) + Sn-Glycero-3-phosphoethanolamine + H+  (periplasm)
   Genes: k141_2171_22

143. Glycerophosphodiester phosphodiesterase (Glycerophosphoethanolamine) (GPDDA2pp), EC 3.1.4.2, 3.1.4.46
   Sn-Glycero-3-phosphoethanolamine + H2O → Ethanolamine + Glycerol 3-phosphate + H+  (periplasm)
   Genes: k141_244_13

144. Phospholipase A2 (phosphatidylethanolamine, n-C14:1) (periplasm) (PLIPA2E141pp)
   H2O + Phosphatidylethanolamine (ditetradec-7-enoyl, n-C14:1) → 1-Acyl-sn-glycero-3-phosphoethanolamine (n-C14:1) + H+ + Tetradecenoate (n-C14:1)  (periplasm)
   Genes: k141_1626_56

145. Lysophospholipase L1 (2-acylglycerophosphoethanolamine, n-C14:1) (periplasm) (LPLIPAL1E141pp)
   1-Acyl-sn-glycero-3-phosphoethanolamine (n-C14:1) + H2O → Sn-Glycero-3-phosphoethanolamine + H+ + Tetradecenoate (n-C14:1)  (periplasm)
   Genes: k141_2171_22

146. Phospholipase A2 (phosphatidylethanolamine, n-C16:1) (periplasm) (PLIPA2E161pp)
   H2O + Phosphatidylethanolamine (dihexadec-9enoyl, n-C16:1) → 1-Acyl-sn-glycero-3-phosphoethanolamine (n-C16:1) + H+ + Hexadecenoate (n-C16:1)  (periplasm)
   Genes: k141_1626_56

147. Lysophospholipase L1 (2-acylglycerophosphoethanolamine, n-C16:1) (periplasm) (LPLIPAL1E161pp)
   1-Acyl-sn-glycero-3-phosphoethanolamine (n-C16:1) + H2O → Sn-Glycero-3-phosphoethanolamine + H+ + Hexadecenoate (n-C16:1)  (periplasm)
   Genes: k141_2171_22

148. CDP-Diacylglycerol pyrophostatase (n-C14:0) (CDAPPA140), EC 3.6.1.26
   CDP-1,2-ditetradecanoylglycerol + H2O → CMP + 2 H+ + 1,2-ditetradecanoyl-sn-glycerol 3-phosphate  (cytosol)
   Genes: k141_2008_71

149. CDP-diacylglycerol synthetase (n-C14:0) (DASYN140), EC 2.7.7.41
   CTP + H+ + 1,2-ditetradecanoyl-sn-glycerol 3-phosphate → CDP-1,2-ditetradecanoylglycerol + Diphosphate  (cytosol)
   Genes: k141_2322_35 or k141_42_18

150. Phosphatidate phosphatase (n-C14:0) (PAPA140)
   H2O + 1,2-ditetradecanoyl-sn-glycerol 3-phosphate → 1,2-Diacyl-sn-glycerol (ditetradecanoyl, n-C14:0) + Phosphate  (cytosol)
   Genes: k141_1610_64

151. Diacylglycerol kinase (n-C14:0) (DAGK140)
   1,2-Diacyl-sn-glycerol (ditetradecanoyl, n-C14:0) + ATP → ADP + H+ + 1,2-ditetradecanoyl-sn-glycerol 3-phosphate  (cytosol)
   Genes: k141_2006_97 or k141_2116_2 or k141_3169_4

152. CDP-Diacylglycerol pyrophostatase (n-C16:0) (CDAPPA160), EC 3.6.1.26
   CDP-1,2-dihexadecanoylglycerol + H2O → CMP + 2 H+ + 1,2-dihexadecanoyl-sn-glycerol 3-phosphate  (cytosol)
   Genes: k141_2008_71

153. CDP-diacylglycerol synthetase (n-C16:0) (DASYN160), EC 2.7.7.41
   CTP + H+ + 1,2-dihexadecanoyl-sn-glycerol 3-phosphate → CDP-1,2-dihexadecanoylglycerol + Diphosphate  (cytosol)
   Genes: k141_2322_35 or k141_42_18

154. Phosphatidate phosphatase (n-C16:0) (PAPA160), EC 3.1.3.4
   H2O + 1,2-dihexadecanoyl-sn-glycerol 3-phosphate → 1,2-Diacyl-sn-glycerol (dihexadecanoyl, n-C16:0) + Phosphate  (cytosol)
   Genes: k141_1610_64

155. Diacylglycerol kinase (n-C16:0) (DAGK160), EC 2.7.1.107
   1,2-Diacyl-sn-glycerol (dihexadecanoyl, n-C16:0) + ATP → ADP + H+ + 1,2-dihexadecanoyl-sn-glycerol 3-phosphate  (cytosol)
   Genes: k141_2006_97 or k141_2116_2 or k141_2280_23 or k141_3169_4

156. CDP-Diacylglycerol pyrophostatase (n-C18:0) (CDAPPA180), EC 3.6.1.26
   CDP-1,2-dioctadecanoylglycerol + H2O → CMP + 2 H+ + 1,2-dioctadecanoyl-sn-glycerol 3-phosphate  (cytosol)
   Genes: k141_2008_71

157. CDP-diacylglycerol synthetase (n-C18:0) (DASYN180), EC 2.7.7.41
   CTP + H+ + 1,2-dioctadecanoyl-sn-glycerol 3-phosphate → CDP-1,2-dioctadecanoylglycerol + Diphosphate  (cytosol)
   Genes: k141_2322_35 or k141_42_18

158. Phosphatidate phosphatase (n-C18:0) (PAPA180)
   H2O + 1,2-dioctadecanoyl-sn-glycerol 3-phosphate → 1,2-Diacyl-sn-glycerol (dioctadecanoyl, n-C18:0) + Phosphate  (cytosol)
   Genes: k141_1610_64

159. Diacylglycerol kinase (n-C18:0) (DAGK180)
   1,2-Diacyl-sn-glycerol (dioctadecanoyl, n-C18:0) + ATP → ADP + H+ + 1,2-dioctadecanoyl-sn-glycerol 3-phosphate  (cytosol)
   Genes: k141_2006_97 or k141_2116_2 or k141_3169_4

160. CDP-Diacylglycerol pyrophostatase (n-C18:1) (CDAPPA181), EC 3.6.1.26
   CDP-1,2-dioctadec-11-enoylglycerol + H2O → CMP + 2 H+ + 1,2-dioctadec-11-enoyl-sn-glycerol 3-phosphate  (cytosol)
   Genes: k141_2008_71

161. CDP-diacylglycerol synthetase (n-C18:1) (DASYN181), EC 2.7.7.41
   CTP + H+ + 1,2-dioctadec-11-enoyl-sn-glycerol 3-phosphate → CDP-1,2-dioctadec-11-enoylglycerol + Diphosphate  (cytosol)
   Genes: k141_2322_35 or k141_42_18

162. Phosphatidate phosphatase (n-C18:1) (PAPA181)
   H2O + 1,2-dioctadec-11-enoyl-sn-glycerol 3-phosphate → 1,2-Diacyl-sn-glycerol (dioctadec-11-enoyl, n-C18:1) + Phosphate  (cytosol)
   Genes: k141_1610_64

163. Diacylglycerol kinase (n-C18:1) (DAGK181)
   1,2-Diacyl-sn-glycerol (dioctadec-11-enoyl, n-C18:1) + ATP → ADP + H+ + 1,2-dioctadec-11-enoyl-sn-glycerol 3-phosphate  (cytosol)
   Genes: k141_2006_97 or k141_2116_2 or k141_3169_4